KBase model GCF_000146165.2: beta-Alanine metabolism
Organism: Shewanella oneidensis MR-1
5 reactions and 9 genes.
The model file names no subsystems; reactions are grouped by the subsystem or pathway that their identifiers have in BiGG, VMH, KEGG or MetaCyc, so a group may be only a fragment of its pathway.

1. 3-Oxopropanoate:NAD+ oxidoreductase (decarboxylating, CoA-acetylating), EC 1.2.1.18, 1.2.1.27
   NAD + CoA + 3-Oxopropanoate <-> NADH + CO2 + Acetyl-CoA  (cytosol)
   Genes: SO_1678

2. L-Alanine:3-oxopropanoate aminotransferase, EC 2.6.1.18
   L-Alanine + 3-Oxopropanoate <-> Pyruvate + beta-Alanine  (cytosol)
   Genes: SO_3497

3. 3-aminopropanal:NAD+ oxidoreductase, EC 1.2.1.-, 1.2.1.19, 1.2.1.3
   NADH + 2 H+ + beta-Alanine <-> H2O + NAD + 3-Aminopropanal  (cytosol)
   Genes: SO_4480 and SO_3683

4. (R)-Pantoate:beta-alanine ligase (AMP-forming), EC 6.3.2.1
   ATP + beta-Alanine + Pantoate -> PPi + AMP + 2 H+ + PAN  (cytosol)
   Genes: SO_0869

5. 3-Hydroxypropionyl-CoA hydro-lyase, EC 4.2.1.116, 4.2.1.17
   3-Hydroxypropanoyl-CoA <-> H2O + Acrylyl-CoA  (cytosol)
   Genes: SO_0572 and SO_0021 and SO_3088 and SO_3908